Path2Models BMID000000142453: Phosphonate and phosphinate metabolism
Organism: Alteromonas macleodii (strain Black Sea 11)
1 reaction and 1 gene.
The model assigns no subsystems; reactions are grouped by the KEGG pathway of their KEGG reaction, so a group may be only a fragment of its pathway. Arrows are two-way because the pipeline did not curate directions.

1. Phosphonoacetate phosphonohydrolase, EC 3.11.1.2
   H2O + hydrogen phosphonatoacetate(2-) <-> H(+) + acetate + phosphate  (intracellular)
   Genes: AMBLS11_02505